Pathway: RNA degradation - Roseburia sp. 831b
KEGG pathway rose03018
Organism: Roseburia sp. 831b (Prokaryotes > Bacteria > Clostridia > Roseburia)
Projected from a reference pathway through KEGG orthologs, so not all of it need apply to this organism.
Only part of this genome's gene assignments is listed here.
Class: Genetic Information Processing > Folding, sorting and degradation

[Genes]
* groL (BIV16_07720): chaperonin GroEL [K04077; EC 5.6.1.7]
